One subsystem of 821.4651 (emmamglass/PATHGENN), a genome-scale metabolic model of Phocaeicola vulgatus: 29 reactions and 29 genes.
The model file names no subsystems; reactions are grouped by the subsystem or pathway that their identifiers have in BiGG, VMH, KEGG or MetaCyc, so a group may be only a fragment of its pathway.
Identifiers like bvu:BVU_0590 are KEGG genes, often of other species, which seem to stand in for this genome's matching genes.

1. 2-N-acetyl-L-ornithine:2-oxoglutarate 5-aminotransferase, EC 2.6.1.11
   2-Oxoglutarate + N-Acetylornithine <=> L-Glutamate + 2-Acetamido-5-oxopentanoate  (cytosol)
   Genes: bvu:BVU_0590

2. L-erythro-4-Hydroxyglutamate:2-oxoglutarate aminotransferase, EC 2.6.1.1, 2.6.1.23
   (2S,4R)-2-amino-4-hydroxypentanedioate + 2-Oxoglutarate <=> (2R)-2-hydroxy-4-oxopentanedioate + L-Glutamate  (cytosol)
   Genes: bvu:BVU_0144 or bvu:BVU_3865 or metf:CFE53_03530

3. Amino-Acid N-Acetyltransferase, EC 2.3.1.1
   Acetyl-CoA + L-Glutamate => N-Acetyl-L-glutamate + CoA + H+  (cytosol)
   Genes: pbut:DTO10_22660 or stea:C0679_12940 or ade:Adeh_1022 or ncy:NOCYR_3737

4. ACETYLGLUTKIN-RXN, EC 2.7.2.8
   ATP + N-Acetyl-L-glutamate <=> ADP + n-acetylglutamyl-phosphate  (cytosol)
   Genes: bvu:BVU_1338

5. N-Acetyl-G-Glutamyl-Phosphate Reductase, Irreversible, Mitochondrial, EC 1.2.1.38
   n-acetylglutamyl-phosphate + NADPH + H+ <=> NADP + Phosphate + 2-Acetamido-5-oxopentanoate  (cytosol)
   Genes: bdo:EL88_22315

6. L-Ornithine:2-oxo-acid aminotransferase, EC 2.6.1.13
   Ornithine + 2-Oxoglutarate <=> L-Glutamate5-semialdehyde + L-Glutamate  (cytosol)
   Genes: bdo:EL88_04130

7. ATP-L-glutamate 5-phosphotransferase, EC 2.7.2.11
   ATP + L-Glutamate <=> L-Glutamyl 5-phosphate + ADP  (cytosol)
   Genes: bvu:BVU_0553

8. Glutamate-5-Semialdehyde Dehydrogenase, Glyoxysome, EC 1.2.1.41
   NADPH + H+ + L-Glutamyl 5-phosphate => NADP + Phosphate + L-Glutamate5-semialdehyde  (cytosol)
   Genes: bvu:BVU_0552

9. L-Glutamate 5-semialdehyde:NAD+ oxidoreductase, EC 1.2.1.88, 1.5.1.12
   H2O + NAD + L-Glutamate5-semialdehyde <=> NADH + L-Glutamate + 2 H+  (cytosol)
   Genes: bvu:BVU_3604

10. 1-pyrroline-5-carboxylate reductase, EC 1.5.1.2
   L-Proline + NADP <=> 1-Pyrroline-5-carboxylate + NADPH + 2 H+  (cytosol)
   Genes: bvu:BVU_0589

11. 1-pyrroline-5-carboxylate reductase, EC 1.5.1.2
   NAD + L-Proline <=> NADH + 2 H+ + 1-Pyrroline-5-carboxylate  (cytosol)
   Genes: bvu:BVU_0589

12. HPROa, EC 1.5.1.2
   trans-4-Hydroxy-L-proline + NAD <=> 3-Hydroxy-L-1-pyrroline-5-carboxylate + NADH + 2 H+  (cytosol)
   Genes: bvu:BVU_0589

13. L-hydroxyproline dehydrogenase (NADP), EC 1.5.1.2
   NADP + trans-4-Hydroxy-L-proline <=> NADPH + 2 H+ + 3-Hydroxy-L-1-pyrroline-5-carboxylate  (cytosol)
   Genes: bvu:BVU_0589

14. Creatinine amidohydrolase, EC 3.5.2.10
   Creatinine + H2O <=> Creatine  (cytosol)
   Genes: bdh:GV66_03565

15. Urea-1-carboxylate amidohydrolase, EC 3.5.1.54
   Allophanate + H2O + 3 H+ => 2 CO2 + 2 NH3  (cytosol)
   Genes: ndp:E2C04_14660

16. carbamoyl-phosphate:N2-succinyl-L-ornithine carbamoyltransferase, EC 2.1.3.11
   Carbamoylphosphate + N2-Succinyl-L-ornithine => N-Succinyl-L-citrulline + Phosphate + H+  (cytosol)
   Genes: bvu:BVU_0551

17. ARGININE-DEIMINASE-RXN, EC 3.5.3.6
   L-Arginine + H2O => Citrulline + NH3  (cytosol)
   Genes: pgt:PGTDC60_0506

18. N-acetyl-L-citrulline amidohydrolase, EC 3.5.1.16
   N-Acetyl-L-citrulline + H2O <=> Acetate + Citrulline  (cytosol)
   Genes: bvu:BVU_1483

19. 2-N-acetyl-L-ornithine amidohydrolase, EC 3.5.1.14, 3.5.1.16
   H2O + N-Acetylornithine <=> Acetate + Ornithine  (cytosol)
   Genes: bvu:BVU_1483

20. ARGDC, EC 4.1.1.19
   L-Arginine + H+ <=> Agmatine + CO2  (cytosol)
   Genes: bvu:BVU_1337

21. AGMATINE-DEIMINASE-RXN, EC 3.5.3.12
   H2O + Agmatine => N-Carbamoylputrescine + NH3  (cytosol)
   Genes: bvu:BVU_3224

22. N-Carbamoylputrescine amidohydrolase, EC 3.5.1.53
   N-Carbamoylputrescine + H2O + 2 H+ => CO2 + NH3 + Putrescine  (cytosol)
   Genes: bvu:BVU_3223

23. Acetyl-Coa:Putrescine N-Acetyltransferase, EC 2.3.1.57
   Putrescine + Acetyl-CoA => N-Acetylputrescine + CoA + H+  (cytosol)
   Genes: bdo:EL88_07920

24. Agmatinase, EC 3.5.3.11
   H2O + Agmatine => Urea + Putrescine  (cytosol)
   Genes: chy:CHY_0471

25. carboxyspermidine carboxy-lyase (spermidine-forming), EC 4.1.1.-, 4.1.1.96
   (2S)-2-amino-5-[(3-aminopropyl)amino]pentanoate + H+ => Spermidine + CO2  (cytosol)
   Genes: bvu:BVU_3537

26. carboxynorspermidine carboxy-lyase (norspermidine-forming), EC 4.1.1.-, 4.1.1.96
   (2S)-2-amino-4-[(3-aminopropyl)amino]butanoate + H+ => Bis(3-aminopropyl)amine + CO2  (cytosol)
   Genes: bvu:BVU_3537

27. Creatinine iminohydrolase, EC 3.5.4.1, 3.5.4.21
   H2O + H+ + Creatinine <=> N-Methylhydantoin + NH3  (cytosol)
   Genes: loki:Lokiarch_40350

28. 4-Guanidinobutanamide amidohydrolase, EC 3.5.1.4
   4-Guanidinobutanamide + H2O => 4-Guanidinobutanoate + NH3  (cytosol)
   Genes: vei:Veis_0353 or lagg:B0E33_10030

29. L-erythro-4-Hydroxyglutamate:NAD+ oxidoreductase, EC 1.5.1.12, 1.5.99.8
   4-Hydroxy-L-glutamate + NADH + 2 H+ <=> L-4-Hydroxyglutamatesemialdehyde + H2O + NAD  (cytosol)
   Genes: bvu:BVU_3604

Genes: bvu:BVU_0590, bvu:BVU_0144, bvu:BVU_3865, metf:CFE53_03530, bvu:BVU_0589, bdh:GV66_03565, bdo:EL88_07920, ndp:E2C04_14660, bvu:BVU_0551, pgt:PGTDC60_0506, bvu:BVU_1337, bvu:BVU_3537, bdo:EL88_22315, pbut:DTO10_22660, stea:C0679_12940, ade:Adeh_1022, ncy:NOCYR_3737, loki:Lokiarch_40350, bdo:EL88_04130, bvu:BVU_3224, bvu:BVU_3223, bvu:BVU_0553, bvu:BVU_1338, bvu:BVU_1483, vei:Veis_0353, lagg:B0E33_10030, chy:CHY_0471, bvu:BVU_3604, bvu:BVU_0552

Subsystem: Arginine and proline metabolism